One subsystem of model (cdalldorf/coralme), a genome-scale metabolic model of an organism or community that the file does not name: 4 reactions and 5 genes.
The model file names no subsystems; reactions are grouped by the subsystem or pathway that their identifiers have in BiGG, VMH, KEGG or MetaCyc, so a group may be only a fragment of its pathway.

1. Betaine-aldehyde dehydrogenase, EC 1.2.1.8
   Betaine aldehyde + H2O + NAD+ → Glycine betaine + 2 H+ + NADH  (cytosol)
   Genes: G_PA14_70950 [I9X27_28890]

2. Betaine-homocysteine S-methyltransferase, EC 2.1.1.5
   Glycine betaine + L-Homocysteine → N,N-Dimethylglycine + L-Methionine  (cytosol)
   Genes: G_PA14_24290 [I9X27_09595]

3. L-cysteine, EC 4.2.1.22, 4.4.1.1
   Hydrogen sulfide + L-Serine → L-Cysteine + H2O  (cytosol)
   Genes: G_PA14_05220 [I9X27_02040]

4. DABAAT, EC 2.6.1.76
   L-2,4-Diaminobutanoate + 2-Oxoglutarate + H+ ⇌ L-Aspartate 4-semialdehyde + L-Glutamate  (cytosol)
   Genes: G_PA14_33500 [I9X27_13515] or G_PA14_35890 [I9X27_14545]

Subsystem: Glycine, serine and threonine metabolism